AGORA2 Salmonella enterica subsp enterica serovar Agona str 68 U 05: ROS detoxification
Organism: Salmonella enterica subsp enterica serovar Agona str 68 U 05
3 reactions and 9 genes.

reaction | equation | compartment | EC | gene rule | PMID
Superoxide Dismutase | 2 proton + 2 superoxide -> Hydrogen peroxide + O2 | cytosol | 1.15.1.1 | SA68_RS22895 or (WP_000007294.1 or SA68_RS09565) or SA68_RS09605 or WP_000122632.1 | -
hydrogen peroxide reductase (thioredoxin) | Hydrogen peroxide + Reduced thioredoxin -> 2 Water + Oxidized thioredoxin | cytosol | 1.11.1.7 | SA68_RS24760 | -
Hydrogen-Peroxide:Hydrogen-Peroxide Oxidoreductase Ec:1.11.1.6 | 2 Hydrogen peroxide -> 2 Water + O2 | cytosol | 1.11.1.6 | (SA68_RS23030 or SA68_RS20280 or WP_000019105.1) or (WP_000019105.1 or SA68_RS20280 or SA68_RS23030) | -

Genes: SA68_RS22895, WP_000007294.1, SA68_RS09565, SA68_RS09605, WP_000122632.1, SA68_RS24760, SA68_RS23030, SA68_RS20280, WP_000019105.1